AGORA2 Streptococcus agalactiae GB00174: Pyruvate metabolism
Organism: Streptococcus agalactiae GB00174
22 reactions and 36 genes.

- Acetate + ATP <-> Acetyl phosphate + ADP in the cytosol. acetate kinase (EC 2.7.2.1), encoded by SAG0313_RS118605 or WP_000047534.1.
- Acetyl-CoA + hydrogenphosphate <-> Acetyl phosphate + Coenzyme A in the cytosol. phosphotransacetylase (EC 2.3.1.8), encoded by SAG0313_RS120630 or WP_032455382.1.
- (R)-Acetoin + Nicotinamide adenine dinucleotide -> Diacetyl + proton + Nicotinamide adenine dinucleotide - reduced in the cytosol. acetoin dehydrogenase (EC 1.1.1.5), encoded by SAG0313_RS111165.
- (R)-Acetoin <-> (S)-Acetoin in the cytosol. (R)-Acetoin racemase, encoded by SAG0313_RS111925 or WP_000106179.1.
- D-Glyceraldehyde + proton + Nicotinamide adenine dinucleotide - reduced <-> Glycerol + Nicotinamide adenine dinucleotide in the cytosol. alcohol dehydrogenase (glycerol) (EC 1.1.1.1), encoded by SAG0313_RS112275 or SAG0313_RS112270 or QOR44_RS07990 [WP_001200719.1].
- L-lactate -> Acetaldehyde + Formate in the cytosol. S lactate acetaldehyde lyase formate forming, encoded by SAG0313_RS118295.
- Acetaldehyde + Coenzyme A + Nicotinamide adenine dinucleotide <-> Acetyl-CoA + proton + Nicotinamide adenine dinucleotide - reduced in the cytosol. acetaldehyde dehydrogenase (acetylating) (EC 1.2.1.10), encoded by SAG0313_RS112275.
- Acetyl-CoA + Carboxybiotin-carboxyl-carrier protein -> Holocarboxylase (biotin covalent bound to Lys residue of apoC) + Malonyl-CoA in the cytosol. Acetyl-CoA:carbon-dioxide ligase (ADP-forming) (EC 6.4.1.2), encoded by SAG0313_RS114065 and SAG0313_RS114070.
- 2 Ferricytochrome c + L-lactate -> 2 Ferrocytochrome C + 2 proton + Pyruvate in the cytosol. L-Lactate dehydrogenase, irreversible, encoded by QOR44_RS04470 [WP_000127487.1] or SAG0313_RS116260 or SAG0313_RS111990 or WP_000197054.1.
- 2-Oxobutanoate + proton + Pyruvate -> (S)-2-Aceto-2-hydroxybutanoate + Carbon dioxide in the cytosol. 2-aceto-2-hydroxybutanoate synthase (EC 2.2.1.6), encoded by WP_000140346.1.
- D-lactate + Nicotinamide adenine dinucleotide <-> proton + Nicotinamide adenine dinucleotide - reduced + Pyruvate in the cytosol. D-Lactate Dehydrogenase (EC 1.1.1.28), encoded by SAG0313_RS113615 or SAG0313_RS113615.
- Coenzyme A + Pyruvate -> Acetyl-CoA + Formate in the cytosol. pyruvate formate lyase (EC 2.3.1.54), encoded by (SAG0313_RS115355 or SAG0313_RS118315) or (SAG0313_RS115385 or SAG0313_RS114610).
- L-lactate + Ubiquinone-8 -> Pyruvate + Ubiquinol-8 in the cytosol. L-Lactate dehydrogenase (ubiquinone) (EC 1.1.2.3), encoded by QOR44_RS04470 [WP_000127487.1] or SAG0313_RS116260 or WP_000197054.1 or SAG0313_RS111990.
- L-lactate + Menaquinone 8 -> Menaquinol 8 + Pyruvate in the cytosol. L-Lactate dehydrogenase (menaquinone) (EC 1.1.2.3), encoded by QOR44_RS04470 [WP_000127487.1] or SAG0313_RS111990 or WP_000197054.1 or SAG0313_RS116260.
- L-malate + Nicotinamide adenine dinucleotide phosphate -> Carbon dioxide + Nicotinamide adenine dinucleotide phosphate - reduced + Pyruvate in the cytosol. Malic Enzyme (NADP) (EC 1.1.1.40), encoded by SAG0313_RS117315.
- proton + Oxaloacetate + hydrogenphosphate <-> Carbon dioxide + Water + Phosphoenolpyruvate in the cytosol. phosphoenolpyruvate carboxylase, reversible (EC 4.1.1.31), encoded by SAG0313_RS112815 or WP_000019272.1.
- glycerone + Phosphoenolpyruvate -> Dihydroxyacetone phosphate + Pyruvate in the cytosol. Dihydroxyacetone phosphotransferase (EC 2.7.1.121), encoded by SAG0313_RS113055 or SAG0313_RS113055 or SAG0313_RS113050 or SAG0313_RS113045.
- Acetate + Diphosphate -> Acetyl phosphate + hydrogenphosphate in the cytosol. Pyrophosphate:acetate phosphotransferase, encoded by SAG0313_RS118975 or arcC [WP_001074357.1] or SAG0313_RS116055 or WP_000237851.1.
- 2 Ferricytochrome c + D-lactate -> 2 Ferrocytochrome C + 2 proton + Pyruvate in the cytosol. D-Lactate dehydrogenase irreversible (EC 1.1.2.4, 1.1.2.5), encoded by SAG0313_RS113615.
- Water + (R)-S-lactoylglutathionate(1-) -> Reduced glutathione + proton + D-lactate in the cytosol. Hydroxyacylglutathione Hydrolase (EC 3.1.2.6), encoded by SAG0313_RS111160.
- Reduced glutathione + methylglyoxal -> (R)-S-lactoylglutathionate(1-) in the cytosol. Lactoylglutathione Lyase (EC 4.4.1.5), encoded by gloA [WP_001116199.1] or SAG0313_RS114980.
- D-lactate + Ubiquinone-8 -> Pyruvate + Ubiquinol-8 in the cytosol. D-lactate dehydrogenase (EC 1.1.2.4), encoded by SAG0313_RS113615.

Genes: SAG0313_RS112275, SAG0313_RS114065, SAG0313_RS114070, WP_000140346.1, SAG0313_RS118605, WP_000047534.1, SAG0313_RS111165, SAG0313_RS111925, WP_000106179.1, SAG0313_RS112270, QOR44_RS07990, SAG0313_RS113055, SAG0313_RS113050, SAG0313_RS113045, SAG0313_RS113615, SAG0313_RS111160, SAG0313_RS118295, gloA, SAG0313_RS114980, QOR44_RS04470, SAG0313_RS116260, SAG0313_RS111990, WP_000197054.1, SAG0313_RS117315, SAG0313_RS115355, SAG0313_RS118315, SAG0313_RS115385, SAG0313_RS114610, SAG0313_RS112815, WP_000019272.1, SAG0313_RS118975, arcC, SAG0313_RS116055, WP_000237851.1, SAG0313_RS120630, WP_032455382.1